One subsystem of GEM-MIT1002_Prokka_SEED_model (C-CoMP-STC/GEM-mit1002), a genome-scale metabolic model of Alteromonas macleodii: 4 reactions and 3 genes.
The model file names no subsystems; reactions are grouped by the subsystem or pathway that their identifiers have in BiGG, VMH, KEGG or MetaCyc, so a group may be only a fragment of its pathway.

1. D-Lysine:2-oxocarboxylate aminotransferase, EC 2.6.1.21
   D-Lysine + 2-Oxo acid <=> H+ + 2-Oxo-6-aminocaproate + D-Amino acid  (cytosol_0)
   Genes: MIT1002_02295

2. 6-Amino-2-oxohexanoate cyclation
   2-Oxo-6-aminocaproate => H2O + H+ + delta1-Piperideine-2-carboxylate  (cytosol_0)
   Genes: unknown gene

3. 2 Oxoadipate lipoamde 2 oxidoreductasedecarboxylating and acceptor succinylating, EC 1.2.4.2
   Lipoamide + 2-Oxoadipate <=> CO2 + S-Glutaryldihydrolipoamide-E  (cytosol_0)
   Genes: MIT1002_01948

4. citrate:N6-acetyl-N6-hydroxy-L-lysine ligase (AMP-forming), EC 6.3.2.38
   ATP + Citrate + N6-Acetyl-N6-hydroxylysine <=> PPi + AMP + 2 H+ + 2-[2-({(1S)-5-[acetyl(hydroxy)amino]-1-carboxylatopentyl}amino)-2-oxoethyl]-2-hydroxysuccinate  (cytosol_0)
   Genes: MIT1002_02048

Subsystem: Lysine degradation